Cardiolipin Biosynthesis CL(i-12:0/13:0/16:0/24:0) (SMP0669486)

Organism: Rattus norvegicus
Category: Metabolite Pathway / Metabolic
Propagated by homology from SMP0227933

Summary:
Cardiolipin (CL) is an important component of the inner mitochondrial membrane where it constitutes about 20% of the total lipid composition. It is essential for the optimal function of numerous enzymes that are involved in mitochondrial energy metabolism (Wikipedia). Cardiolipin biosynthesis occurs mainly in the mitochondria, but there also exists an alternative synthesis route for CDP-diacylglycerol that takes place in the endoplasmic reticulum. This second route may supplement this pathway. All membrane-localized enzymes are coloured dark green in the image. First, dihydroxyacetone phosphate (or glycerone phosphate) from glycolysis is used by the cytosolic enzyme glycerol-3-phosphate dehydrogenase [NAD(+)] to synthesize sn-glycerol 3-phosphate. Second, the mitochondrial outer membrane enzyme glycerol-3-phosphate acyltransferase esterifies an acyl-group to the sn-1 position of sn-glycerol 3-phosphate to form 1-acyl-sn-glycerol 3-phosphate (lysophosphatidic acid or LPA). Third, the enzyme 1-acyl-sn-glycerol-3-phosphate acyltransferase converts LPA into phosphatidic acid (PA or 1,2-diacyl-sn-glycerol 3-phosphate) by esterifying an acyl-group to the sn-2 position of the glycerol backbone. PA is then transferred to the inner mitochondrial membrane to continue cardiolipin synthesis. Fourth, magnesium-dependent phosphatidate cytidylyltransferase catalyzes the conversion of PA into CDP-diacylglycerol. Fifth, CDP-diacylglycerol--glycerol-3-phosphate 3-phosphatidyltransferase synthesizes phosphatidylglycerophosphate (PGP). Sixth, phosphatidylglycerophosphatase and protein-tyrosine phosphatase dephosphorylates PGP to form phosphatidylglycerol (PG). Last, cardiolipin synthase catalyzes the synthesis of cardiolipin by transferring a phosphatidyl group from a second CDP-diacylglycerol to PG. It requires a divalent metal cation cofactor.

References:
PMID 15057822, PMID 22673903, PMID 15489334, PMID 15632090